gapfilled_cpd00264_c0 (C-CoMP-STC/GEM-mit1002): Pentose phosphate pathway
Organism: an organism or community that the file does not name
21 reactions and 14 genes.
The model file names no subsystems; reactions are grouped by the subsystem or pathway that their identifiers have in BiGG, VMH, KEGG or MetaCyc, so a group may be only a fragment of its pathway.

1. ATP:D-ribose 5-phosphotransferase, EC 2.7.1.15
   ATP + D-Ribose => ADP + H+ + ribose-5-phosphate  (cytosol)
   Genes: 2885

2. D-ribose-5-phosphate aldose-ketose-isomerase, EC 5.3.1.6
   ribose-5-phosphate <=> D-Ribulose5-phosphate  (cytosol)
   Genes: 2889

3. D-Ribulose-5-phosphate 3-epimerase, EC 5.1.3.1
   D-Ribulose5-phosphate <=> D-Xylulose5-phosphate  (cytosol)
   Genes: 425

4. Sedoheptulose-7-phosphate:D-glyceraldehyde-3-phosphate glycolaldehyde transferase, EC 2.2.1.1
   Glyceraldehyde3-phosphate + Sedoheptulose7-phosphate <=> ribose-5-phosphate + D-Xylulose5-phosphate  (cytosol)
   Genes: 839

5. ATP:D-ribose-5-phosphate diphosphotransferase, EC 2.7.6.1
   ATP + ribose-5-phosphate <=> AMP + H+ + PRPP  (cytosol)
   Genes: 1447 or 1448

6. D-Ribose 1,5-phosphomutase, EC 5.4.2.2, 5.4.2.7
   Ribose 1-phosphate <=> ribose-5-phosphate  (cytosol)

7. D-ribose-5-phosphate aldose-ketose-isomerase, EC 5.3.1.6
   alpha-D-Ribose 5-phosphate <=> D-Ribulose5-phosphate  (cytosol)

8. D-arabino-hex-3-ulose-6-phosphate formaldehyde-lyase (D-ribulose-5-phosphate-forming), EC 4.1.2.43
   Formaldehyde + D-Ribulose5-phosphate <=> D-arabino-6-Phospho-hex-3-ulose  (cytosol)

9. D-arabino-hex-3-ulose-6-phosphate isomerase, EC 5.3.1.27
   D-arabino-6-Phospho-hex-3-ulose <=> 6-O-phosphonato-beta-D-fructofuranose  (cytosol)

10. TRANSALDOL-RXN, EC 2.2.1.2
   Glyceraldehyde3-phosphate + Sedoheptulose7-phosphate <=> D-Erythrose4-phosphate + 6-O-phosphonato-beta-D-fructofuranose  (cytosol)

11. sedoheptulose-7-phosphate:D-glyceraldehyde-3-phosphate glyceronetransferase, EC 2.2.1.2
   Glyceraldehyde3-phosphate + Sedoheptulose7-phosphate <=> D-fructose-6-phosphate + D-Erythrose4-phosphate  (cytosol)
   Genes: 2976

12. Deoxyribokinase, EC 2.7.1.15
   ADP + H+ + deoxyribose-5-phosphate <=> ATP + Thyminose  (cytosol)
   Genes: 2885

13. beta-D-Glucose-6-phosphate:NADP+ 1-oxoreductase, EC 1.1.1.49
   NADP + beta-D-Glucose 6-phosphate <=> NADPH + H+ + 6-phospho-D-glucono-1-5-lactone  (cytosol)

14. 6-Phospho-D-glucono-1,5-lactone lactonohydrolase, EC 3.1.1.31
   H2O + 6-phospho-D-glucono-1-5-lactone => H+ + 6-Phospho-D-gluconate  (cytosol)
   Genes: 2323

15. 6-Phospho-D-gluconate hydro-lyase(2-dehydro-3-deoxy-6-phospho-D-gluconate-forming), EC 4.2.1.12
   6-Phospho-D-gluconate => H2O + 2-Keto-3-deoxy-6-phosphogluconate  (cytosol)
   Genes: 2322

16. 2-dehydro-3-deoxy-D-gluconate-6-phosphate D-glyceraldehyde-3-phosphate-lyase, EC 4.1.2.-, 4.1.2.14
   2-Keto-3-deoxy-6-phosphogluconate <=> Pyruvate + Glyceraldehyde3-phosphate  (cytosol)
   Genes: 2320 or 2349

17. 6-Phospho-D-gluconate:NADP+ 2-oxidoreductase (decarboxylating), EC 1.1.1.351, 1.1.1.44
   NADP + 6-Phospho-D-gluconate => NADPH + CO2 + D-Ribulose5-phosphate  (cytosol)
   Genes: 2314

18. 6-Phospho-D-gluconate hydro-lyase(2-dehydro-3-deoxy-6-phospho-D-gluconate-forming), EC 4.2.1.12
   6-Phospho-D-gluconate => H2O + 2-Dehydro-3-deoxy-D-galactonate 6-phosphate  (cytosol)
   Genes: 2322

19. ATP:D-Gluconate 6-phosphotransferase, EC 2.7.1.12
   ATP + GLCN <=> ADP + H+ + 6-Phospho-D-gluconate  (cytosol)

20. D-gluconate hydro-lyase (2-dehydro-3-deoxy-D-gluconate-forming), EC 4.2.1.140, 4.2.1.39
   GLCN => H2O + 2-keto-3-deoxygluconate  (cytosol)

21. ATP:2-dehydro-3-deoxy-D-gluconate 6-phosphotransferase, EC 2.7.1.178, 2.7.1.45
   ATP + 2-keto-3-deoxygluconate => ADP + H+ + 2-Keto-3-deoxy-6-phosphogluconate  (cytosol)
   Genes: 3194 or 2350

Genes: 2320, 2349, 2889, 2885, 2322, 3194, 2350, 425, 2323, 2976, 1447, 1448, 2314, 839